One subsystem of Lactobacillus aviarius strain UMNLAv14 (Tjmoutinho/Lactobacillus), a genome-scale metabolic model of Ligilactobacillus aviarius: 10 reactions and 6 genes.
The model file names no subsystems; reactions are grouped by the subsystem or pathway that their identifiers have in BiGG, VMH, KEGG or MetaCyc, so a group may be only a fragment of its pathway.

1. 5,10-methylenetetrahydrofolate:NADP+ oxidoreductase, EC 1.5.1.5
   NADP + 5-10-Methylenetetrahydrofolate ⇌ NADPH + 5-10-Methenyltetrahydrofolate  (cytosol)
   Genes: 1606__SBML_DOT>SBML_DOT__peg_._837 and 1606__SBML_DOT>SBML_DOT__peg_._837

2. 5,10-Methenyltetrahydrofolate 5-hydrolase(decyclizing), EC 3.5.4.9
   H2O + 5-10-Methenyltetrahydrofolate ⇌ H+ + 10-Formyltetrahydrofolate  (cytosol)
   Genes: 1606__SBML_DOT>SBML_DOT__peg_._1481 or (1606__SBML_DOT>SBML_DOT__peg_._837 and 1606__SBML_DOT>SBML_DOT__peg_._837)

3. Formate:tetrahydrofolate ligase (ADP-forming), EC 6.3.4.3
   ATP + Formate + Tetrahydrofolate ⇌ ADP + Phosphate + 10-Formyltetrahydrofolate  (cytosol)
   Genes: 1606__SBML_DOT>SBML_DOT__peg_._1481

4. rxn03005, EC 2.1.2.2
   2 H+ + Tetrahydrofolate + N-Formyl-GAR ⇌ H2O + 5-10-Methenyltetrahydrofolate + GAR  (cytosol)
   Genes: 1606__SBML_DOT>SBML_DOT__peg_._1484

5. S-Aminomethyldihydrolipoylprotein:(6S)-tetrahydrofolate aminomethyltransferase (ammonia-forming), EC 2.1.2.10
   H2O + 5-10-Methenyltetrahydrofolate ⇌ H+ + 5-Formyltetrahydrofolate  (cytosol)
   Genes: 1606__SBML_DOT>SBML_DOT__peg_._1484

6. 5-Formyltetrahydrofolate:L-glutamate N-formiminotransferase, EC 2.1.2.5
   L-Glutamate + 5-Formyltetrahydrofolate ⇌ H+ + Tetrahydrofolate + N-Formyl-L-glutamate  (cytosol)
   Genes: 1606__SBML_DOT>SBML_DOT__peg_._1295

7. 5,6,7,8-Tetrahydrofolate:NADP+ oxidoreductase, EC 1.5.1.3
   NADP + Tetrahydrofolate ⇌ NADPH + H+ + Dihydrofolate  (cytosol)
   Genes: 1606__SBML_DOT>SBML_DOT__peg_._537

8. Dihydrofolate:NADP+ oxidoreductase, EC 1.5.1.3
   NADP + Dihydrofolate ⇌ NADPH + H+ + Folate  (cytosol)
   Genes: 1606__SBML_DOT>SBML_DOT__peg_._537

9. 5-Formyltetrahydrofolate cyclo-ligase (ADP-forming), EC 6.3.3.2
   ATP + 5-Formyltetrahydrofolate → ADP + Phosphate + 5-10-Methenyltetrahydrofolate  (cytosol)
   Genes: 1606__SBML_DOT>SBML_DOT__peg_._63

10. 5-methyltetrahydrofolate:NAD+ oxidoreductase, EC 1.5.1.20
   NADH + H+ + 5-10-Methylenetetrahydrofolate → NAD + 5-Methyltetrahydrofolate  (cytosol)

Genes: 1606__SBML_DOT>SBML_DOT__peg_._837, 1606__SBML_DOT>SBML_DOT__peg_._1295, 1606__SBML_DOT>SBML_DOT__peg_._1481, 1606__SBML_DOT>SBML_DOT__peg_._63, 1606__SBML_DOT>SBML_DOT__peg_._1484, 1606__SBML_DOT>SBML_DOT__peg_._537

Subsystem: One carbon pool by folate